Path2Models BMID000000140541: Arginine and proline metabolism
Organism: Baumannia cicadellinicola subsp. Homalodisca coagulata
8 reactions and 4 genes.
The model assigns no subsystems; reactions are grouped by the KEGG pathway of their KEGG reaction, so a group may be only a fragment of its pathway. Arrows are two-way because the pipeline did not curate directions.

reaction | equation | compartment | EC | gene rule | PMID
MNXR59767_i: D-Aspartate:2-oxoglutarate aminotransferase | 4-hydroxy-L-glutamate(1-) + oxaloacetate <-> D-4-hydroxy-2-oxoglutarate + D-aspartate(1-) | intracellular | 2.6.1.21 | BCI_0407 | -
MNXR59766_i: L-erythro-4-hydroxyglutamate:2-oxoglutarate aminotransferase | 2-oxoglutarate + 4-hydroxy-L-glutamate(1-) <-> L-glutamate + D-4-hydroxy-2-oxoglutarate | intracellular | 2.6.1.1, 2.6.1.23 | BCI_0407 | -
MNXR32818_i: L-glutamate:NAD+ oxidoreductase (deaminating) | H2O + NAD(+) + L-glutamate <-> H(+) + NADH(2-) + NH4(+) + 2-oxoglutarate | intracellular | 1.4.1.2, 1.4.1.3, 1.4.1.4 | BCI_0407 | -
MNXR33333_i: L-Glutamate:NADP+ oxidoreductase (deaminating) | H2O + NADP(+) + L-glutamate <-> H(+) + NH4(+) + 2-oxoglutarate + NADPH | intracellular | 1.4.1.13, 1.4.1.2, 1.4.1.3, 1.4.1.4 | BCI_0407 | -
MNXR32746_i: L-Glutamine amidohydrolase | H2O + L-glutamine zwitterion <-> NH4(+) + L-glutamate | intracellular | 1.4.1.13, 1.4.7.1, 3.5.1.2, 3.5.1.38, 4.3.3.6, 6.3.5.4, 6.3.5.5 | MetaCyc_GI6Q_559_MONOMER or MetaCyc_GI6Q_560_MONOMER | -
MNXR782_i: 2-(Nomega-L-arginino)succinate arginine-lyase (fumarate-forming) | L-argininium(1+) + fumarate(2-) <-> (N(omega)-L-arginino)succinate(1-) | intracellular | 4.3.2.1 | - | -
MNXR783_i: L-Citrulline:L-aspartate ligase (AMP-forming) | H(+) + diphosphate(3-) + AMP + (N(omega)-L-arginino)succinate(1-) <-> L-citrulline zwitterion + ATP + L-aspartate(1-) | intracellular | 6.3.4.5 | - | -
MNXR3940_i: Carbamoyl-phosphate:L-ornithine carbamoyltransferase | H(+) + L-citrulline zwitterion + phosphate <-> L-ornithinium(1+) + carbamoyl phosphate(2-) | intracellular | 2.1.3.3 | MetaCyc_GI6Q_258_MONOMER | -

Genes: BCI_0407, MetaCyc_GI6Q_559_MONOMER, MetaCyc_GI6Q_560_MONOMER, MetaCyc_GI6Q_258_MONOMER